Organism: Mus musculus
Category: Metabolic

Summary:
A triglyceride (TG, triacylglycerol, TAG, or triacylglyceride) is an ester derived from glycerol and three fatty acids. Triglycerides are the main constituents of body fat in humans and other animals, as well as vegetable fat. They are also present in the blood to enable the bidirectional transference of adipose fat and blood glucose from the liver, and are a major component of human skin oils (Wikipedia). De novo biosynthesis of triglycerides is also known as the phosphatidic acid pathway, and it is mainly associated with the liver and adipose tissue. All membrane-localized enzymes are coloured dark green in the image. First, dihydroxyacetone phosphate (or glycerone phosphate) from glycolysis is used by the cytosolic enzyme glycerol-3-phosphate dehydrogenase [NAD(+)] to synthesize sn-glycerol 3-phosphate. Second, the mitochondrial outer membrane enzyme glycerol-3-phosphate acyltransferase esterifies an acyl-group to the sn-1 position of sn-glycerol 3-phosphate to form 1-acyl-sn-glycerol 3-phosphate (lysophosphatidic acid or LPA). The next three steps are localized to the endoplasmic reticulum membrane. The enzyme 1-acyl-sn-glycerol-3-phosphate acyltransferase converts LPA into phosphatidic acid (1,2-diacyl-sn-glycerol 3-phosphate) by esterifying an acyl-group to the sn-2 position of the glycerol backbone. Next, magnesium-dependent phosphatidate phosphatase catalyzes the conversion of phosphatidic acid into diacylglycerol. Last, the enzyme diacylglycerol O-acyltransferase synthesizes triacylglycerol from diacylglycerol and a fatty acyl-CoA.

Proteins:
Diacylglycerol O-acyltransferase 1 (Dgat1, Q9Z2A7); Glycerol-3-phosphate acyltransferase 1, mitochondrial (Gpam, Q61586); Phosphatidate phosphatase LPIN1 (Lpin1, Q91ZP3); 1-acyl-sn-glycerol-3-phosphate acyltransferase beta (Agpat2, Q8K3K7); Glycerol-3-phosphate dehydrogenase [NAD(+)], cytoplasmic (Gpd1, P13707)

Metabolites:
Coenzyme A; DG(i-20:0/15:0/0:0); Dihydroxyacetone phosphate; Glycerol 3-phosphate; Hydrogen Ion; Isoeicosanoyl-CoA; Isohexadecanoyl-CoA; LPA(i-20:0/0:0); NAD; NADH; PA(i-20:0/15:0); Pentadecanoyl-CoA; Phosphate; TG(i-20:0/15:0/i-16:0); Water

Steps:
1. NADH + Dihydroxyacetone phosphate + Hydrogen Ion => NAD + Glycerol 3-phosphate; enzyme: Glycerol-3-phosphate dehydrogenase [NAD(+)], cytoplasmic (Gpd1)
2. Isoeicosanoyl-CoA + Glycerol 3-phosphate => Coenzyme A + LPA(i-20:0/0:0); enzyme: Glycerol-3-phosphate acyltransferase 1, mitochondrial (Gpam)
3. Transport: LPA(i-20:0/0:0) [Mitochondrial Outer Membrane] => LPA(i-20:0/0:0) [Endoplasmic Reticulum Membrane]
4. LPA(i-20:0/0:0) + Pentadecanoyl-CoA => Coenzyme A + PA(i-20:0/15:0); enzyme: 1-acyl-sn-glycerol-3-phosphate acyltransferase beta (Agpat2)
5. Water + PA(i-20:0/15:0) => DG(i-20:0/15:0/0:0) + Phosphate; enzyme: Phosphatidate phosphatase LPIN1 (Lpin1)
6. Isohexadecanoyl-CoA + DG(i-20:0/15:0/0:0) => Coenzyme A + TG(i-20:0/15:0/i-16:0); enzyme: Diacylglycerol O-acyltransferase 1 (Dgat1)

Linked pathways:
Glycolysis via Dihydroxyacetone phosphate

Pathway: De Novo Triacylglycerol Biosynthesis TG(i-20:0/15:0/i-16:0) (SMP0103772, PW104812)